bile acid biosynthesis, neutral pathway in an organism or community that the file does not name
Subsystem of agita_genomic (mishakula-group/Dechloromonas_agitata_GSM), a genome-scale metabolic model of an organism or community that the file does not name. It holds 3 reactions and 1 gene.

1. (2S)-2-Methylacyl-CoA 2-epimerase, EC 5.1.99.4
   (2S)-2-Methylacyl-CoA ⇌ (2R)-2-Methylacyl-CoA  (cytosol)
   Genes: NZ_KI912532_1_578991_577975

2. 3alpha,7alpha-dihydroxy-5beta-cholestanoyl-CoA 25-epimerase, EC 5.1.99.4
   (25R)-3alpha,7alpha-Dihydroxy-5beta-cholestanoyl-CoA ⇌ (25S)-3alpha,7alpha-Dihydroxy-5beta-cholestanoyl-CoA  (cytosol)
   Genes: NZ_KI912532_1_578991_577975

3. 3alpha,7alpha,12alpha-trihydroxy-5beta-cholestan-26-oyl-CoA25-epimerase, EC 5.1.99.4
   3 H+-c0 + (25R)-3alpha,7alpha,12alpha-Trihydroxy-5beta-cholestan-26-oyl-CoA ⇌ (25S)-3alpha,7alpha,12alpha-Trihydroxy-5beta-cholestan-26-oyl-CoA  (cytosol)
   Genes: NZ_KI912532_1_578991_577975